One subsystem of 682147.3 (emmamglass/bacterialvaginosis_interactions), a genome-scale metabolic model of Gardnerella vaginalis AMD: 11 reactions and 8 genes.
The model file names no subsystems; reactions are grouped by the subsystem or pathway that their identifiers have in BiGG, VMH, KEGG or MetaCyc, so a group may be only a fragment of its pathway.
The model names genes by KEGG entries, such as rha:RHA1_ro06665. These are probably homologs, not this organism's own genes.

1. Aminodeoxychorismate Synthase, EC 2.6.1.85
   L-Glutamine + Chorismate <-> ADC + L-Glutamate  (cytosol)
   Genes: rha:RHA1_ro06665

2. 7,8-dihydrofolate synthetase, EC 6.3.2.12, 6.3.2.17
   Dihydropteroate + ATP + L-Glutamate -> ADP + Phosphate + H+ + Dihydrofolate  (cytosol)
   Genes: gva:HMPREF0424_0464

3. Molybdenum Cofactor Biosynthesis Protein 1, EC 4.1.99.18
   H2O + GTP -> 8-amino-2,12,12-trihydroxy-4,4a,5a,6,9,10,11,11a,12,12a-decahydro-[1,3,2]dioxaphosphinino[4',5':5,6]pyrano[3,2-g]pteridine 2-oxide + PPi + H+  (cytosol)
   Genes: mtuh:I917_06110

4. Gtp 8,9-Hydrolase, EC 3.5.4.16
   H2O + GTP -> Formamidopyrimidine nucleoside triphosphate + H+  (cytosol)
   Genes: fmo:C4N19_01830

5. Formamidopyrimidine Nucleoside Triphosphate Amidohydrolase, EC 3.5.4.16
   H2O + Formamidopyrimidine nucleoside triphosphate <-> 2,5-Diaminopyrimidine nucleoside triphosphate + Formate + H+  (cytosol)
   Genes: fmo:C4N19_01830

6. 2,5-Diaminopyrimidine Nucleoside Triphosphate Mutase, EC 3.5.4.16
   2,5-Diaminopyrimidine nucleoside triphosphate <-> 2,5-Diamino-6-(5'-triphosphoryl-3',4'-trihydroxy-2'-oxopentyl)- amino-4-oxopyrimidine  (cytosol)
   Genes: fmo:C4N19_01830

7. 2-Amino-4-Hydroxy-6-(Erythro-1,2,3-Trihydroxypropyl) Dihydropteridine Triphosphate Hydrolase, EC 3.5.4.16
   2,5-Diamino-6-(5'-triphosphoryl-3',4'-trihydroxy-2'-oxopentyl)- amino-4-oxopyrimidine -> 7,8-Dihydroneopterin 3'-triphosphate + H2O  (cytosol)
   Genes: fmo:C4N19_01830

8. Dihydroneopterin Aldolase, EC 4.1.2.25
   Dihydroneopterin <-> Glycolaldehyde + 6-hydroxymethyl dihydropterin  (cytosol)
   Genes: xya:ET471_03330 or gvg:HMPREF0421_20443

9. 2-Amino-4-hydroxy-6-hydroxymethyl-7,8-dihydropteridine:4-, EC 2.5.1.15
   6-hydroxymethyl dihydropterin + ABEE <-> H2O + Dihydropteroate  (cytosol)
   Genes: gva:HMPREF0424_0665

10. 2-amino-4-hydroxy-6-hydroxymethyldihydropteridine diphosphokinase, EC 2.7.6.3
   ATP + 6-hydroxymethyl dihydropterin <-> AMP + 2 H+ + 2-Amino-4-hydroxy-6-hydroxymethyl-7-8-dihydropteridinediphosphate  (cytosol)
   Genes: xya:ET471_03330 or gvg:HMPREF0421_20443 or gva:HMPREF0424_0664

11. (2-amino-4-hydroxy-7,8-dihydropteridin-6-yl)methyl-diphosphate:4-aminobenzoate 2-amino-4-hydroxydihydropteridine-6-methenyltransferase, EC 2.5.1.15
   ABEE + 2-Amino-4-hydroxy-6-hydroxymethyl-7-8-dihydropteridinediphosphate -> PPi + Dihydropteroate  (cytosol)
   Genes: gva:HMPREF0424_0665

Genes: rha:RHA1_ro06665, mtuh:I917_06110, gva:HMPREF0424_0464, gva:HMPREF0424_0665, fmo:C4N19_01830, xya:ET471_03330, gvg:HMPREF0421_20443, gva:HMPREF0424_0664

Subsystem: Folate biosynthesis